Pathway: Microbial metabolism in diverse environments - Stenotrophomonas acidaminiphila (part 2 of 2)
KEGG pathway sacz01120
Organism: Stenotrophomonas acidaminiphila (Prokaryotes > Bacteria > other Gammaproteobacteria > Stenotrophomonas)
The steps and any description are KEGG's general ones. This genome's genes are matched to them by orthology.

Further reactions
Pyruvate <=> Phosphoenolpyruvate. ATP + Pyruvate <=> ADP + Phosphoenolpyruvate (R00200, EC 2.7.1.40). Catalysed by pyruvate kinase: pykA (AOT14_27970).
Pyruvate <=> Acetyl-CoA. Pyruvate + CoA + NAD+ <=> Acetyl-CoA + CO2 + NADH + H+ (R00209, EC 1.2.1.104). Catalysed by pyruvate dehydrogenase E1 component: aceE (AOT14_30960); dihydrolipoyl dehydrogenase: lpdA (AOT14_03040), odhL (AOT14_23300); pyruvate dehydrogenase E2 component (dihydrolipoyllysine-residue acetyltransferase): pdhB (AOT14_03030).
Succinate semialdehyde <=> Succinate. Succinate semialdehyde + NAD+ + H2O <=> Succinate + NADH + H+ (R00713, EC 1.2.1.16). Catalysed by succinate-semialdehyde dehydrogenase / glutarate-semialdehyde dehydrogenase: AOT14_13820.
Succinate semialdehyde <=> Succinate. Succinate semialdehyde + NADP+ + H2O <=> Succinate + NADPH + H+ (R00714, EC 1.2.1.16, 1.2.1.79). Catalysed by succinate-semialdehyde dehydrogenase / glutarate-semialdehyde dehydrogenase: AOT14_13820.
L-Glutamate <=> L-Glutamine. 2 L-Glutamate + NADP+ <=> L-Glutamine + 2-Oxoglutarate + NADPH + H+ (R00114, EC 1.4.1.13). Catalysed by glutamate synthase (NADPH) large chain: gltB; glutamate synthase (NADPH) small chain: gltD.
L-Glutamate <=> 2-Oxoglutarate. L-Glutamate + NAD+ + H2O <=> 2-Oxoglutarate + Ammonia + NADH + H+ (R00243, EC 1.4.1.2). Catalysed by glutamate dehydrogenase: AOT14_22910.
2-Oxoglutarate <=> Succinyl-CoA. 2-Oxoglutarate + CoA + NAD+ <=> Succinyl-CoA + CO2 + NADH + H+ (R08549, EC 1.2.1.105). Catalysed by 2-oxoglutarate dehydrogenase E1 component: sucA (AOT14_23280); dihydrolipoyl dehydrogenase: lpdA, odhL; 2-oxoglutarate dehydrogenase E2 component (dihydrolipoamide succinyltransferase): sucB (AOT14_23290).
L-Glutamate <=> L-Glutamyl-tRNA(Glu). tRNA(Glu) + L-Glutamate + ATP <=> L-Glutamyl-tRNA(Glu) + Diphosphate + AMP (R05578, EC 6.1.1.17). Catalysed by glutamyl-tRNA synthetase: gltX (AOT14_25440).
L-Glutamyl-tRNA(Glu) <=> (S)-4-Amino-5-oxopentanoate. L-Glutamyl-tRNA(Glu) + NADPH + H+ <=> (S)-4-Amino-5-oxopentanoate + tRNA(Glu) + NADP+ (R04109, EC 1.2.1.70). Catalysed by glutamyl-tRNA reductase: hemA (AOT14_08250).
(S)-4-Amino-5-oxopentanoate <=> 5-Aminolevulinate. 5-Aminolevulinate <=> (S)-4-Amino-5-oxopentanoate (R02272, EC 5.4.3.8). Catalysed by glutamate-1-semialdehyde 2,1-aminomutase: hemL (AOT14_28620).
5-Aminolevulinate <=> Porphobilinogen. 2 5-Aminolevulinate <=> Porphobilinogen + 2 H2O (R00036, EC 4.2.1.24). Catalysed by porphobilinogen synthase: hemB (AOT14_35300).
Porphobilinogen <=> Hydroxymethylbilane. 4 Porphobilinogen + H2O <=> Hydroxymethylbilane + 4 Ammonia (R00084, EC 2.5.1.61). Catalysed by hydroxymethylbilane synthase: hemC (AOT14_06500).
Hydroxymethylbilane <=> Uroporphyrinogen III. Hydroxymethylbilane <=> Uroporphyrinogen III + H2O (R03165, EC 4.2.1.75). Catalysed by uroporphyrinogen-III synthase: hemD (AOT14_04170).
Uroporphyrinogen III <=> Precorrin 2. 2 S-Adenosyl-L-methionine + Uroporphyrinogen III <=> 2 S-Adenosyl-L-homocysteine + Precorrin 2 (R03194, EC 2.1.1.107). Catalysed by uroporphyrin-III C-methyltransferase / precorrin-2 dehydrogenase / sirohydrochlorin ferrochelatase: cysG (AOT14_27930); uroporphyrin-III C-methyltransferase: AOT14_04160.
Precorrin 2 <=> Sirohydrochlorin. Precorrin 2 + NAD+ <=> Sirohydrochlorin + NADH + H+ (R03947, EC 1.3.1.76). Catalysed by uroporphyrin-III C-methyltransferase / precorrin-2 dehydrogenase / sirohydrochlorin ferrochelatase: cysG.
Isocitrate <=> Glyoxylate. Isocitrate <=> Succinate + Glyoxylate (R00479, EC 4.1.3.1). Catalysed by isocitrate/methylisocitrate lyase: aceA.
Isocitrate <=> 2-Oxoglutarate. Isocitrate + NAD+ <=> 2-Oxoglutarate + CO2 + NADH + H+ (R00709, EC 1.1.1.41). Catalysed by isocitrate dehydrogenase (NAD+): AOT14_09380.
3-Phospho-D-glycerate <=> 3-Phosphonooxypyruvate. 3-Phospho-D-glycerate + NAD+ <=> 3-Phosphonooxypyruvate + NADH + H+ (R01513, EC 1.1.1.95). Catalysed by D-3-phosphoglycerate dehydrogenase / 2-oxoglutarate reductase: serA (AOT14_20600).
D-Fructose 6-phosphate <=> D-Fructose 1,6-bisphosphate. Diphosphate + D-Fructose 6-phosphate <=> Orthophosphate + D-Fructose 1,6-bisphosphate (R00764, EC 2.7.1.90). Catalysed by ATP-dependent phosphofructokinase / diphosphate-dependent phosphofructokinase: pfk.
D-Ribose 5-phosphate <=> 5-Phospho-alpha-D-ribose 1-diphosphate. ATP + D-Ribose 5-phosphate <=> AMP + 5-Phospho-alpha-D-ribose 1-diphosphate (R01049, EC 2.7.6.1). Catalysed by ribose-phosphate pyrophosphokinase: prs_1 (AOT14_08300), prs2 (AOT14_18540), prs_2 (AOT14_32490).
Hydrogen sulfide + O-Acetyl-L-serine <=> Acetate + L-Cysteine. O-Acetyl-L-serine + Hydrogen sulfide <=> L-Cysteine + Acetate (R00897, EC 2.5.1.47). Catalysed by cysteine synthase: AOT14_03440, cysK (AOT14_27940).
L-Serine <=> 5,10-Methylenetetrahydromethanopterin. L-Serine + 5,6,7,8-Tetrahydromethanopterin <=> 5,10-Methylenetetrahydromethanopterin + Glycine + H2O (R09099, EC 2.1.2.1). Catalysed by glycine hydroxymethyltransferase: glyA_1, glyA_2.
2-Phospho-D-glycerate <=> 3-Phospho-D-glycerate (R01518, EC 5.4.2.11). Catalysed by 2,3-bisphosphoglycerate-dependent phosphoglycerate mutase: gpmA (AOT14_11830).
alpha-D-Glucose 6-phosphate <=> beta-D-Fructose 6-phosphate (R02740, EC 5.3.1.9). Catalysed by glucose-6-phosphate isomerase: pgi.
Homogentisate <=> 4-Maleylacetoacetate. Homogentisate + Oxygen <=> 4-Maleylacetoacetate (R02519, EC 1.13.11.5). Catalysed by homogentisate 1,2-dioxygenase: hmgA (AOT14_32750).
4-Maleylacetoacetate <=> 4-Fumarylacetoacetate (R03181, EC 5.2.1.2). Catalysed by maleylacetoacetate isomerase: AOT14_06010.
3-Fumarylpyruvate <=> Fumarate + Pyruvate. 3-Fumarylpyruvate + H2O <=> Fumarate + Pyruvate (R01085, EC 3.7.1.20). Catalysed by fumarylpyruvate hydrolase: AOT14_27750.
3,4-Dihydroxybenzoate <=> 3-Carboxy-cis,cis-muconate. 3,4-Dihydroxybenzoate + Oxygen <=> 3-Carboxy-cis,cis-muconate (R01631, EC 1.13.11.3). Catalysed by protocatechuate 3,4-dioxygenase, beta subunit: AOT14_20720.
S-(Hydroxymethyl)glutathione <=> S-Formylglutathione. S-(Hydroxymethyl)glutathione + NAD+ <=> S-Formylglutathione + NADH + H+ (R06983, EC 1.1.1.284). Catalysed by S-(hydroxymethyl)glutathione dehydrogenase / alcohol dehydrogenase: adhC (AOT14_07450).
S-Formylglutathione <=> Formate. S-Formylglutathione + H2O <=> Formate + Glutathione (R00527, EC 3.1.2.12). Catalysed by S-formylglutathione hydrolase: AOT14_07460.
D-Gluconic acid <=> 2-Keto-D-gluconic acid. D-Gluconic acid + NADP+ <=> 2-Keto-D-gluconic acid + NADPH + H+ (R01739, EC 1.1.1.215). Catalysed by glyoxylate/hydroxypyruvate/2-ketogluconate reductase: tkrA.
2-Dehydro-3-deoxy-D-gluconate <=> (4S)-4,6-Dihydroxy-2,5-dioxohexanoate. 2-Dehydro-3-deoxy-D-gluconate + NAD+ <=> (4S)-4,6-Dihydroxy-2,5-dioxohexanoate + NADH + H+ (R01542, EC 1.1.1.127). Catalysed by 2-dehydro-3-deoxy-D-gluconate 5-dehydrogenase: AOT14_00340.
L-Aspartate 4-semialdehyde <=> (2S,4S)-4-Hydroxy-2,3,4,5-tetrahydrodipicolinate. L-Aspartate 4-semialdehyde + Pyruvate <=> (2S,4S)-4-Hydroxy-2,3,4,5-tetrahydrodipicolinate + H2O (R10147, EC 4.3.3.7). Catalysed by 4-hydroxy-tetrahydrodipicolinate synthase: dapA_1 (AOT14_13650), dapA_2 (AOT14_22500).
3-Hydroxypimeloyl-CoA <=> 3-Oxopimeloyl-CoA. 3-Hydroxypimeloyl-CoA + NAD+ <=> 3-Oxopimeloyl-CoA + NADH + H+ (R05305, EC 1.1.1.35). Catalysed by 3-hydroxyacyl-CoA dehydrogenase / enoyl-CoA hydratase / 3-hydroxybutyryl-CoA epimerase: AOT14_12840; 3-hydroxyacyl-CoA dehydrogenase: fadB.
3-Oxopimeloyl-CoA <=> Glutaryl-CoA. 3-Oxopimeloyl-CoA + CoA <=> Glutaryl-CoA + Acetyl-CoA (R05586, EC 2.3.1.16). Catalysed by acetyl-CoA acyltransferase: AOT14_21760.
Ammonia <=> L-Glutamine. ATP + L-Glutamate + Ammonia <=> ADP + Orthophosphate + L-Glutamine (R00253, EC 6.3.1.2). Catalysed by glutamine synthetase: glnA (AOT14_04020), AOT14_13770.
Acrylic acid <=> Acrylamide. Acrylic acid + Ammonia <=> Acrylamide + H2O (R05551, EC 3.5.1.4). Catalysed by amidase: AOT14_08850.
3'-Phosphoadenylyl sulfate <=> Adenylyl sulfate. 3'-Phosphoadenylyl sulfate + H2O <=> Adenylyl sulfate + Orthophosphate (R00508, EC 3.1.3.7). Catalysed by 3'(2'), 5'-bisphosphate nucleotidase: cysQ (AOT14_26740).
O-Succinyl-L-homoserine + Hydrogen sulfide <=> L-Homocysteine + Succinate (R01288, EC 2.5.1.48). Catalysed by cystathionine gamma-synthase: metB (AOT14_26450).
Thiosulfate <=> Sulfite. Thiosulfate + Cyanide ion <=> Sulfite + Thiocyanate (R01931, EC 2.8.1.1). Catalysed by thiosulfate/3-mercaptopyruvate sulfurtransferase: AOT14_24460.
D-Glucose 1-phosphate <=> UDP-glucose. UTP + D-Glucose 1-phosphate <=> Diphosphate + UDP-glucose (R00289, EC 2.7.7.9). Catalysed by UTP--glucose-1-phosphate uridylyltransferase: galU (AOT14_21770).
UDP-glucose <=> UDP-glucuronate. UDP-glucose + H2O + 2 NAD+ <=> UDP-glucuronate + 2 NADH + 2 H+ (R00286, EC 1.1.1.22). Catalysed by UDPglucose 6-dehydrogenase: AOT14_23110.
(R)-Lactate <=> Pyruvate. (R)-Lactate + NAD+ <=> Pyruvate + NADH + H+ (R00704, EC 1.1.1.28). Catalysed by D-lactate dehydrogenase (quinone): dld (AOT14_34800).
Ethanol <=> Acetaldehyde. Ethanol + NADP+ <=> Acetaldehyde + NADPH + H+ (R00746, EC 1.1.1.2). Catalysed by alcohol dehydrogenase (NADP+): AOT14_17790.
Ethanol <=> Acetaldehyde. Ethanol + NAD+ <=> Acetaldehyde + NADH + H+ (R00754, EC 1.1.1.1). Catalysed by S-(hydroxymethyl)glutathione dehydrogenase / alcohol dehydrogenase: adhC; alcohol dehydrogenase, propanol-preferring: AOT14_00200.
D-Fructose 1-phosphate <=> Glycerone phosphate. D-Fructose 1-phosphate <=> Glycerone phosphate + D-Glyceraldehyde (R02568, EC 4.1.2.13). Catalysed by fructose-bisphosphate aldolase, class I: alf1.
D-Glucose 1-phosphate <=> alpha-D-Glucose. D-Glucose 1-phosphate + H2O <=> alpha-D-Glucose + Orthophosphate (R00947, EC 3.1.3.10). Catalysed by glucose-1-phosphatase: AOT14_28630.
beta-D-Glucose <=> beta-D-Glucose 6-phosphate. ATP + beta-D-Glucose <=> ADP + beta-D-Glucose 6-phosphate (R01600, EC 2.7.1.2). Catalysed by glucokinase: AOT14_07160, AOT14_07200, glk (AOT14_16490), AOT14_19100.
alpha-D-Glucose <=> alpha-D-Glucose 6-phosphate. ATP + alpha-D-Glucose <=> ADP + alpha-D-Glucose 6-phosphate (R01786, EC 2.7.1.2). Catalysed by glucokinase: AOT14_07160, AOT14_07200, glk, AOT14_19100.
D-Glucose 1-phosphate <=> alpha-D-Glucose 6-phosphate (R00959, EC 5.4.2.2). Catalysed by phosphomannomutase / phosphoglucomutase: algC (AOT14_05640), manB (AOT14_06420).
Butanoyl-CoA <=> Crotonoyl-CoA. Butanoyl-CoA + NAD+ <=> Crotonoyl-CoA + NADH + H+ (R01171, EC 1.3.1.44). Catalysed by enoyl-[acyl-carrier protein] reductase / trans-2-enoyl-CoA reductase (NAD+): AOT14_16980.
Pyridoxamine <=> Pyridoxal. Pyridoxamine + H2O + Oxygen <=> Pyridoxal + Ammonia + Hydrogen peroxide (R01710, EC 1.4.3.5). Catalysed by pyridoxamine 5'-phosphate oxidase: pdxH (AOT14_26270).
Pyridoxine <=> Pyridoxal. Pyridoxine + Oxygen <=> Pyridoxal + Hydrogen peroxide (R01711, EC 1.4.3.5). Catalysed by pyridoxamine 5'-phosphate oxidase: pdxH.
L-Homoserine <=> O-Phospho-L-homoserine. ATP + L-Homoserine <=> ADP + O-Phospho-L-homoserine (R01771, EC 2.7.1.39). Catalysed by homoserine kinase: thrB (AOT14_20900).
O-Phospho-L-homoserine <=> L-Threonine. O-Phospho-L-homoserine + H2O <=> L-Threonine + Orthophosphate (R01466, EC 4.2.3.1). Catalysed by threonine synthase: thrC (AOT14_20890).
L-Homoserine <=> L-Aspartate 4-semialdehyde. L-Homoserine + NAD+ <=> L-Aspartate 4-semialdehyde + NADH + H+ (R01773, EC 1.1.1.3). Catalysed by homoserine dehydrogenase: thrA_2 (AOT14_26440); bifunctional aspartokinase / homoserine dehydrogenase 1: thrA_1.
L-Homoserine <=> L-Aspartate 4-semialdehyde. L-Homoserine + NADP+ <=> L-Aspartate 4-semialdehyde + NADPH + H+ (R01775, EC 1.1.1.3). Catalysed by homoserine dehydrogenase: thrA_2; bifunctional aspartokinase / homoserine dehydrogenase 1: thrA_1.
L-Homoserine <=> O-Succinyl-L-homoserine. Succinyl-CoA + L-Homoserine <=> CoA + O-Succinyl-L-homoserine (R01777, EC 2.3.1.46). Catalysed by homoserine O-acetyltransferase/O-succinyltransferase: metX (AOT14_16170), met2 (AOT14_26460).
N-Succinyl-LL-2,6-diaminoheptanedioate <=> LL-2,6-Diaminoheptanedioate. N-Succinyl-LL-2,6-diaminoheptanedioate + H2O <=> Succinate + LL-2,6-Diaminoheptanedioate (R02734, EC 3.5.1.18). Catalysed by succinyl-diaminopimelate desuccinylase: dapE (AOT14_24750).
LL-2,6-Diaminoheptanedioate <=> meso-2,6-Diaminoheptanedioate (R02735, EC 5.1.1.7). Catalysed by diaminopimelate epimerase: dapF (AOT14_06680).
meso-2,6-Diaminoheptanedioate <=> L-Lysine. meso-2,6-Diaminoheptanedioate <=> L-Lysine + CO2 (R00451, EC 4.1.1.20). Catalysed by diaminopimelate decarboxylase: AOT14_00910; bifunctional diaminopimelate decarboxylase / aspartate kinase: AOT14_11440.
D-Allose 6-phosphate <=> D-Allulose 6-phosphate (R09030, EC 5.3.1.6). Catalysed by ribose 5-phosphate isomerase B: AOT14_00350.
3-Hydroxy-3-(4-methylpent-3-en-1-yl)glutaryl-CoA <=> 7-Methyl-3-oxo-6-octenoyl-CoA. 3-Hydroxy-3-(4-methylpent-3-en-1-yl)glutaryl-CoA <=> 7-Methyl-3-oxo-6-octenoyl-CoA + Acetate (R08090, EC 4.1.3.4). Catalysed by hydroxymethylglutaryl-CoA lyase: hmgcL (AOT14_20510).
7-Methyl-3-oxo-6-octenoyl-CoA <=> 5-Methylhex-4-enoyl-CoA + Acetyl-CoA. 7-Methyl-3-oxo-6-octenoyl-CoA + CoA <=> 5-Methylhex-4-enoyl-CoA + Acetyl-CoA (R08091, EC 2.3.1.16). Catalysed by acetyl-CoA acyltransferase: AOT14_21760.
(2E)-5-Methylhexa-2,4-dienoyl-CoA <=> 3-Hydroxy-5-methylhex-4-enoyl-CoA. (2E)-5-Methylhexa-2,4-dienoyl-CoA + H2O <=> 3-Hydroxy-5-methylhex-4-enoyl-CoA (R08093, EC 4.2.1.17). Catalysed by 3-hydroxyacyl-CoA dehydrogenase / enoyl-CoA hydratase / 3-hydroxybutyryl-CoA epimerase: AOT14_12840.
3-Hydroxy-5-methylhex-4-enoyl-CoA <=> 5-Methyl-3-oxo-4-hexenoyl-CoA. 3-Hydroxy-5-methylhex-4-enoyl-CoA + NAD+ <=> 5-Methyl-3-oxo-4-hexenoyl-CoA + NADH + H+ (R08094, EC 1.1.1.35). Catalysed by 3-hydroxyacyl-CoA dehydrogenase: AOT14_01810; 3-hydroxyacyl-CoA dehydrogenase / enoyl-CoA hydratase / 3-hydroxybutyryl-CoA epimerase: AOT14_12840.
5-Methyl-3-oxo-4-hexenoyl-CoA <=> 3-Methylcrotonyl-CoA. 5-Methyl-3-oxo-4-hexenoyl-CoA + CoA <=> 3-Methylcrotonyl-CoA + Acetyl-CoA (R08095, EC 2.3.1.16). Catalysed by acetyl-CoA acyltransferase: AOT14_21760.
O-Phospho-L-serine <=> 3-Phosphonooxypyruvate. O-Phospho-L-serine + 2-Oxoglutarate <=> 3-Phosphonooxypyruvate + L-Glutamate (R04173, EC 2.6.1.52). Catalysed by phosphoserine aminotransferase: serC (AOT14_22320).
2,3,4,5-Tetrahydrodipicolinate <=> (2S,4S)-4-Hydroxy-2,3,4,5-tetrahydrodipicolinate. 2,3,4,5-Tetrahydrodipicolinate + NAD+ + H2O <=> (2S,4S)-4-Hydroxy-2,3,4,5-tetrahydrodipicolinate + NADH + H+ (R04198, EC 1.17.1.8). Catalysed by 4-hydroxy-tetrahydrodipicolinate reductase: dapB (AOT14_20450).
2,3,4,5-Tetrahydrodipicolinate <=> (2S,4S)-4-Hydroxy-2,3,4,5-tetrahydrodipicolinate. 2,3,4,5-Tetrahydrodipicolinate + NADP+ + H2O <=> (2S,4S)-4-Hydroxy-2,3,4,5-tetrahydrodipicolinate + NADPH + H+ (R04199, EC 1.17.1.8). Catalysed by 4-hydroxy-tetrahydrodipicolinate reductase: dapB.
Protoanemonin <=> cis-Acetylacrylate. Protoanemonin + H2O <=> cis-Acetylacrylate (R05510, EC 3.1.1.45). Catalysed by carboxymethylenebutenolidase: clcD (AOT14_23790).
2,3,4,5-Tetrahydrodipicolinate <=> N-Succinyl-2-L-amino-6-oxoheptanedioate. Succinyl-CoA + 2,3,4,5-Tetrahydrodipicolinate + H2O <=> CoA + N-Succinyl-2-L-amino-6-oxoheptanedioate (R04365, EC 2.3.1.117). Catalysed by 2,3,4,5-tetrahydropyridine-2,6-dicarboxylate N-succinyltransferase: dapD (AOT14_24770).
N-Succinyl-LL-2,6-diaminoheptanedioate <=> N-Succinyl-2-L-amino-6-oxoheptanedioate. N-Succinyl-LL-2,6-diaminoheptanedioate + 2-Oxoglutarate <=> N-Succinyl-2-L-amino-6-oxoheptanedioate + L-Glutamate (R04475, EC 2.6.1.17). Catalysed by acetylornithine/N-succinyldiaminopimelate aminotransferase: argD (AOT14_28650).
cis-4-Carboxymethylenebut-2-en-4-olide <=> 2-Maleylacetate. cis-4-Carboxymethylenebut-2-en-4-olide + H2O <=> 2-Maleylacetate (R03893, EC 3.1.1.45). Catalysed by carboxymethylenebutenolidase: clcD.
trans-3-Chloro-2-propene-1-ol <=> trans-3-Chloroallyl aldehyde. trans-3-Chloro-2-propene-1-ol + NAD+ <=> trans-3-Chloroallyl aldehyde + NADH + H+ (R05233, EC 1.1.1.1). Catalysed by S-(hydroxymethyl)glutathione dehydrogenase / alcohol dehydrogenase: adhC; alcohol dehydrogenase, propanol-preferring: AOT14_00200.
cis-3-Chloro-2-propene-1-ol <=> cis-3-Chloroallyl aldehyde. cis-3-Chloro-2-propene-1-ol + NAD+ <=> cis-3-Chloroallyl aldehyde + NADH + H+ (R05234, EC 1.1.1.1). Catalysed by S-(hydroxymethyl)glutathione dehydrogenase / alcohol dehydrogenase: adhC; alcohol dehydrogenase, propanol-preferring: AOT14_00200.
Benzoylacetyl-CoA <=> Benzoyl-CoA. Benzoylacetyl-CoA + CoA <=> Benzoyl-CoA + Acetyl-CoA (R05506, EC 2.3.1.16). Catalysed by acetyl-CoA acyltransferase: AOT14_21760.
Phenylpropanoate <=> cis-3-(Carboxy-ethyl)-3,5-cyclo-hexadiene-1,2-diol. Phenylpropanoate + Oxygen + NADH + H+ <=> cis-3-(Carboxy-ethyl)-3,5-cyclo-hexadiene-1,2-diol + NAD+ (R06782, EC 1.14.12.19). Catalysed by 3-phenylpropionate/trans-cinnamate dioxygenase ferredoxin component: AOT14_27020.
cis-2-Chloro-4-carboxymethylenebut-2-en-1,4-olide <=> 2-Chloromaleylacetate. cis-2-Chloro-4-carboxymethylenebut-2-en-1,4-olide + H2O <=> 2-Chloromaleylacetate (R05511, EC 3.1.1.45). Catalysed by carboxymethylenebutenolidase: clcD.
trans-4-Carboxymethylenebut-2-en-4-olide <=> 2-Maleylacetate. trans-4-Carboxymethylenebut-2-en-4-olide + H2O <=> 2-Maleylacetate (R06838, EC 3.1.1.45). Catalysed by carboxymethylenebutenolidase: clcD.
2,5-Dichloro-carboxymethylenebut-2-en-4-olide <=> 2,5-Dichloro-4-oxohex-2-enedioate. 2,5-Dichloro-carboxymethylenebut-2-en-4-olide + H2O <=> 2,5-Dichloro-4-oxohex-2-enedioate (R06835, EC 3.1.1.45). Catalysed by carboxymethylenebutenolidase: clcD.
1-Hydroxymethylnaphthalene <=> 1-Naphthaldehyde. 1-Hydroxymethylnaphthalene + NAD+ <=> 1-Naphthaldehyde + NADH + H+ (R06917, EC 1.1.1.1). Catalysed by S-(hydroxymethyl)glutathione dehydrogenase / alcohol dehydrogenase: adhC; alcohol dehydrogenase, propanol-preferring: AOT14_00200.
(2-Naphthyl)methanol <=> 2-Naphthaldehyde. (2-Naphthyl)methanol + NAD+ <=> 2-Naphthaldehyde + NADH + H+ (R06927, EC 1.1.1.1). Catalysed by S-(hydroxymethyl)glutathione dehydrogenase / alcohol dehydrogenase: adhC; alcohol dehydrogenase, propanol-preferring: AOT14_00200.
2-Phenylacetamide <=> Phenylacetic acid. 2-Phenylacetamide + H2O <=> Phenylacetic acid + Ammonia (R02540, EC 3.5.1.4). Catalysed by amidase: AOT14_08850.
Benzamide <=> Benzoate. Benzamide + H2O <=> Benzoate + Ammonia (R05590, EC 3.5.1.4). Catalysed by amidase: AOT14_08850.
Links (R)-(+)-Citronellal and Citronellate. (R)-(+)-Citronellal + NAD+ + H2O <=> Citronellate + NADH + H+ (R08087, EC 1.2.1.-). Catalysed by citronellol/citronellal dehydrogenase: AOT14_28670.
Links (S)-(-)-Citronellal and Citronellate. (S)-(-)-Citronellal + NAD+ + H2O <=> Citronellate + NADH + H+ (R08096, EC 1.2.1.-). Catalysed by citronellol/citronellal dehydrogenase: AOT14_28670.
5-Fluoromuconolactone <=> 2-Maleylacetate. 5-Fluoromuconolactone + H2O <=> 2-Maleylacetate + Hydrofluoric acid (R08120, EC 3.1.1.45). Catalysed by carboxymethylenebutenolidase: clcD.
4-Fluoromuconolactone <=> 2-Maleylacetate. 4-Fluoromuconolactone + H2O <=> 2-Maleylacetate + Hydrofluoric acid (R08121, EC 3.1.1.45). Catalysed by carboxymethylenebutenolidase: clcD.
2,3,5-Trichlorodienelactone <=> 2,3,5-Trichloromaleylacetate. 2,3,5-Trichlorodienelactone + H2O <=> 2,3,5-Trichloromaleylacetate (R09136, EC 3.1.1.45). Catalysed by carboxymethylenebutenolidase: clcD.
3-Chloro-2-methyldienelactone <=> 3-Chloro-2-methylmaleylacetate. 3-Chloro-2-methyldienelactone + H2O <=> 3-Chloro-2-methylmaleylacetate (R09220, EC 3.1.1.45). Catalysed by carboxymethylenebutenolidase: clcD.
2-Chloro-5-methyl-cis-dienelactone <=> 2-Chloro-5-methylmaleylacetate. 2-Chloro-5-methyl-cis-dienelactone + H2O <=> 2-Chloro-5-methylmaleylacetate (R09222, EC 3.1.1.45). Catalysed by carboxymethylenebutenolidase: clcD.
Links beta-Citronellol and (R)-(+)-Citronellal. beta-Citronellol + NAD+ <=> (R)-(+)-Citronellal + NADH + H+ (R10125, EC 1.1.1.-). Catalysed by citronellol/citronellal dehydrogenase: AOT14_28670.
Links (-)-Citronellol and (S)-(-)-Citronellal. (-)-Citronellol + NAD+ <=> (S)-(-)-Citronellal + NADH + H+ (R10126, EC 1.1.1.-). Catalysed by citronellol/citronellal dehydrogenase: AOT14_28670.
3,24-Dioxocholest-4-en-26-oyl-CoA <=> 3-Oxochol-4-en-24-oyl-CoA. 3,24-Dioxocholest-4-en-26-oyl-CoA + CoA <=> 3-Oxochol-4-en-24-oyl-CoA + Propanoyl-CoA (R13467, EC 2.3.1.16). Catalysed by acetyl-CoA acyltransferase: AOT14_21760.
3,22-Dioxochol-4-en-24-oyl-CoA <=> 3-Oxopregnene-20-carboxyl-CoA. 3,22-Dioxochol-4-en-24-oyl-CoA + CoA <=> 3-Oxopregnene-20-carboxyl-CoA + Acetyl-CoA (R13471, EC 2.3.1.16). Catalysed by acetyl-CoA acyltransferase: AOT14_21760.
3-[(3aS,4S,5R,7aS)-5-Hydroxy-7a-methyl-1-oxooctahydro-1H-inden-4-yl]-3-oxopropanoyl-CoA <=> (3aS,4S,5R,7aS)-5-Hydroxy-7a-methyl-1-oxooctahydro-1H-indene-4-carboxyl-CoA + Acetyl-CoA. 3-[(3aS,4S,5R,7aS)-5-Hydroxy-7a-methyl-1-oxooctahydro-1H-inden-4-yl]-3-oxopropanoyl-CoA + CoA <=> (3aS,4S,5R,7aS)-5-Hydroxy-7a-methyl-1-oxooctahydro-1H-indene-4-carboxyl-CoA + Acetyl-CoA (R13479, EC 2.3.1.16). Catalysed by acetyl-CoA acyltransferase: AOT14_21760.
9-Carboxy-6-methyl-3,7-dioxononanoyl-CoA <=> 7-Carboxy-4-methyl-5-oxoheptanoyl-CoA. 9-Carboxy-6-methyl-3,7-dioxononanoyl-CoA + CoA <=> 7-Carboxy-4-methyl-5-oxoheptanoyl-CoA + Acetyl-CoA (R13483, EC 2.3.1.16). Catalysed by acetyl-CoA acyltransferase: AOT14_21760.

Modules complete in this genome
Pentose phosphate pathway (Pentose phosphate cycle) (M00004)
Pentose phosphate pathway, oxidative phase, glucose-6P => ribulose-5P (M00006)
Pentose phosphate pathway, non-oxidative phase, fructose-6P => ribose-5P (M00007)
Entner-Doudoroff pathway, glucose-6P => glyceraldehyde-3P + pyruvate (M00008)
Assimilatory sulfate reduction, sulfate => H2S (M00176)
Phosphate acetyltransferase-acetate kinase pathway, acetyl-CoA => acetate (M00579)
CAM (Crassulacean acid metabolism), dark (M00168)
Methylcitrate cycle (M00982)

Related pathways
Glycolysis / Gluconeogenesis; Citrate cycle (TCA cycle); Pentose phosphate pathway; Fructose and mannose metabolism; Ascorbate and aldarate metabolism; Purine metabolism; Glycine, serine and threonine metabolism; Lysine biosynthesis; Lysine degradation; Tyrosine metabolism; Phenylalanine metabolism; Chlorocyclohexane and chlorobenzene degradation; Benzoate degradation; Fluorobenzoate degradation; Inositol phosphate metabolism; Pyruvate metabolism; Toluene degradation; Chloroalkane and chloroalkene degradation; Naphthalene degradation; Glyoxylate and dicarboxylate metabolism; Styrene degradation; Methane metabolism; Carbon fixation by Calvin cycle; Other carbon fixation pathways; Vitamin B6 metabolism; Nicotinate and nicotinamide metabolism; Pinene, camphor and geraniol degradation; Nitrogen metabolism; Sulfur metabolism; Caprolactam degradation
